One subsystem of Path2Models BMID000000141544, a genome-scale metabolic model of Enterobacter sp. (strain 638): 14 reactions and 16 genes.
The model assigns no subsystems; reactions are grouped by the KEGG pathway of their KEGG reaction, so a group may be only a fragment of its pathway. Arrows are two-way because the pipeline did not curate directions.

1. O3-acetyl-L-serine:hydrogen-sulfide 2-amino-2-carboxyethyltransferase, EC 2.5.1.47, 2.5.1.49, 2.5.1.65, 4.2.99.8
   acetate + L-cysteine zwitterion <=> O-acetyl-L-serine zwitterion + hydrogen sulfide  (intracellular)
   Genes: Ent638_0914 or Ent638_2942 or Ent638_2947 or MetaCyc_GJC8_2081_MONOMER

2. acetyl-CoA:L-serine O-acetyltransferase, EC 2.3.1.30
   CoA + O-acetyl-L-serine zwitterion <=> acetyl-CoA(4-) + L-serine  (intracellular)
   Genes: Ent638_0128 or MetaCyc_GJC8_525_MONOMER

3. O4-succinyl-L-homoserine:hydrogen sulfide S-(3-amino-3-carboxypropyl)transferase, EC 2.5.1.-, 2.5.1.48, 4.2.99.9
   O-succinyl-L-homoserinate(1-) + hydrogen sulfide <=> homocysteine zwitterion + succinate(2-)  (intracellular)
   Genes: Ent638_4035

4. Taurine, 2-oxoglutarate:O2 oxidoreductase (sulfite-forming), EC 1.14.11.17
   CO(2) + ammonioacetaldehyde + succinate(2-) + HSO(3)(-) <=> 2-oxoglutarate + taurine + dioxygen  (intracellular)
   Genes: Ent638_0841

5. hydrogen-sulfide:NADP+ oxidoreductase, EC 1.8.1.2, 1.8.2.2
   3 H2O + 3 NADP(+) + hydrogen sulfide <=> 3 H(+) + 3 NADPH + HSO(3)(-)  (intracellular)
   Genes: Ent638_3226 or Ent638_3227

6. adenosine 3',5'-bisphosphate,sulfite:oxidized-thioredoxin oxidoreductase (3'-phosphoadenosine-5'-phosphosulfate -forming), EC 1.8.4.8
   H(+) + thioredoxin disulfide + adenosine 3',5'-bisphosphate + HSO(3)(-) <=> thioredoxin + 3'-phosphoadenosine-5'-phosphosulfate  (intracellular)
   Genes: Ent638_3225

7. ATP:adenylylsulfate 3'-phosphotransferase, EC 2.7.1.25
   H(+) + 3'-phosphoadenosine-5'-phosphosulfate + ADP <=> adenosine 5'-phosphosulfate + ATP  (intracellular)
   Genes: Ent638_3221 or Ent638_0393

8. ATP:sulfate adenylyltransferase, EC 2.7.7.4
   H(+) + ATP + sulfate <=> diphosphate(3-) + adenosine 5'-phosphosulfate  (intracellular)
   Genes: Ent638_3222 or Ent638_3223

9. 3'-Phospho-5'-adenylyl sulfate 3'-phosphohydrolase, EC 3.1.3.7
   H2O + 3'-phosphoadenosine-5'-phosphosulfate <=> adenosine 5'-phosphosulfate + phosphate  (intracellular)
   Genes: Ent638_0393 or Ent638_3221

10. ADP:sulfate adenylyltransferase, EC 2.7.7.5
   H(+) + sulfate + ADP <=> adenosine 5'-phosphosulfate + phosphate  (intracellular)
   Genes: Ent638_3222 or Ent638_3223

11. Adenylylsulfate sulfohydrolase, EC 3.6.2.1
   H2O + adenosine 5'-phosphosulfate <=> 2 H(+) + AMP + sulfate  (intracellular)
   Genes: Ent638_3222 or Ent638_3223

12. Hydrogen-sulfide:ferredoxin oxidoreductase, EC 1.8.7.1
   8 H(+) + 3 reduced ferredoxin + HSO(3)(-) <=> 3 oxidized ferredoxin + 3 H2O + hydrogen sulfide  (intracellular)
   Genes: Ent638_3226 or Ent638_3227

13. hydrogen-sulfide:acceptor oxidoreductase, EC 1.8.99.1
   3 H2O + hydrogen sulfide + an oxidized electron acceptor <=> 6 H(+) + AH2 + HSO(3)(-)  (intracellular)
   Genes: Ent638_3226 or Ent638_3227

14. Succinyl-CoA:L-homoserine O-succinyltransferase, EC 2.3.1.46
   CoA + O-succinyl-L-homoserinate(1-) <=> L-homoserine zwitterion + succinyl-CoA(5-)  (intracellular)
   Genes: Ent638_0217

Genes: Ent638_3222, Ent638_3223, Ent638_3221, Ent638_0393, Ent638_4035, Ent638_0914, Ent638_2942, Ent638_2947, MetaCyc_GJC8_2081_MONOMER, Ent638_0128, MetaCyc_GJC8_525_MONOMER, Ent638_0217, Ent638_0841, Ent638_3225, Ent638_3226, Ent638_3227

Subsystem: Sulfur metabolism